Path2Models BMID000000140270: Propanoate metabolism
Organism: Erwinia pyrifoliae (strain Ep1/96)
18 reactions and 16 genes.
The model assigns no subsystems; reactions are grouped by the KEGG pathway of their KEGG reaction, so a group may be only a fragment of its pathway. Arrows are two-way because the pipeline did not curate directions.

- CoA + acetoacetyl-CoA(4-) <-> 2 acetyl-CoA(4-) in the intracellular. Acetyl-CoA:acetyl-CoA C-acetyltransferase (EC 2.3.1.16, 2.3.1.9), encoded by EpC_08010.
- CoA + 3-oxopropanoate + NAD(+) <-> NADH(2-) + CO(2) + acetyl-CoA(4-) in the intracellular. 3-Oxopropanoate:NAD+ oxidoreductase (decarboxylating, CoA-acetylating) (EC 1.2.1.-, 1.2.1.18, 1.2.1.27), encoded by EpC_35040.
- CO(2) + acetyl-CoA(4-) + NADPH <-> CoA + 3-oxopropanoate + NADP(+) in the intracellular. 3-Oxopropanoate:NADP+ oxidoreductase (decarboxylating, CoA-acetylating) (EC 1.2.1.-, 1.2.1.18), encoded by EpC_35040.
- 3-oxopropanoate + L-glutamate <-> beta-alanine zwitterion + 2-oxoglutarate in the intracellular. beta-alanine:2-oxoglutarate aminotransferase (EC 2.6.1.19, 2.6.1.55), encoded by EpC_12450.
- 3-oxopropanoate + L-alanine zwitterion <-> beta-alanine zwitterion + pyruvate in the intracellular. L-Alanine:3-oxopropanoate aminotransferase (EC 2.6.1.18), encoded by EpC_12450.
- H(+) + malonyl-CoA(5-) + NADPH <-> CoA + 3-oxopropanoate + NADP(+) in the intracellular. 3-oxopropanoate:NADP+ oxidoreductase (CoA-malonylating) (EC 1.2.1.-, 1.2.1.18, 1.2.1.75), encoded by EpC_35040.
- H(+) + malonyl-CoA(5-) + ADP + phosphate <-> acetyl-CoA(4-) + ATP + bicarbonate in the intracellular. Acetyl-CoA:carbon-dioxide ligase (ADP-forming) (EC 6.4.1.2), encoded by EpC_02820 or EpC_02830 or EpC_08850 or EpC_12280.
- CoA + NAD(+) + (S)-methylmalonate semialdehyde <-> NADH(2-) + CO(2) + propionyl-CoA(4-) in the intracellular. (S)-Methylmalonate semialdehyde:NAD+ oxidoreductase (CoA-propanoylating) (EC 1.2.1.27), encoded by EpC_35040.
- H(+) + NADH(2-) + (R)-methylmalonyl-CoA(5-) <-> CoA + NAD(+) + (S)-methylmalonate semialdehyde in the intracellular. 3-Oxopropanoate:NAD+ oxidoreductase (decarboxylating, CoA-acetylating) (EC 1.2.1.18), encoded by EpC_35040.
- CoA + propanoyl phosphate <-> propionyl-CoA(4-) + phosphate in the intracellular. propanoyl-CoA:phosphate propanoyltransferase (EC 2.3.1.8, 2.3.1.n10), encoded by EpC_12490.
- H(+) + AMP + propionyl-CoA(4-) <-> CoA + propanoyl-AMP(1-) in the intracellular. Propionyladenylate:CoA propionyltransferase (EC 6.2.1.1, 6.2.1.17), encoded by EpC_32730.
- H(+) + ATP + propionate <-> diphosphate(3-) + propanoyl-AMP(1-) in the intracellular. ATP:propanoate adenylyltransferase (EC 2.8.3.1, 6.2.1.1, 6.2.1.17), encoded by EpC_32730.
- H2O + acryloyl-CoA(4-) <-> 3-hydroxypropanoyl-CoA(4-) in the intracellular. 3-Hydroxypropionyl-CoA hydro-lyase (EC 4.2.1.116, 4.2.1.17), encoded by EpC_02330 or EpC_12010.
- methylglyoxal + phosphate <-> glycerone phosphate in the intracellular. glycerone-phosphate phosphate-lyase (methylglyoxal-forming) (EC 4.2.3.3), encoded by EpC_22300.
- (2S,3R)-3-hydroxybutane-1,2,3-tricarboxylate <-> (Z)-but-2-ene-1,2,3-tricarboxylate + H2O in the intracellular. (2S,3R)-3-Hydroxybutane-1,2,3-tricarboxylate hydro-lyase (EC 4.2.1.99), encoded by EpC_08180.
- ATP + propionate <-> propanoyl phosphate + ADP in the intracellular. ATP:propanoate phosphotransferase (EC 2.7.2.1, 2.7.2.15), encoded by EpC_12500.
- ADP + phosphate + succinyl-CoA(5-) <-> CoA + succinate(2-) + ATP in the intracellular. Succinate:CoA ligase (ADP-forming) (EC 6.2.1.4, 6.2.1.5), encoded by EpC_24350 or EpC_24360.
- H(+) + CoA + succinate(2-) + GTP <-> GDP(2-) + phosphate + succinyl-CoA(5-) in the intracellular. Succinate:CoA ligase (GDP-forming) (EC 6.2.1.4), encoded by EpC_24350 or EpC_24360.